Geraniol degradation in Escherichia coli (metagenomic species pangenome msp_0005)
Subsystem of Gut microbiome atlas model msp_0005, a genome-scale metabolic model of Escherichia coli (metagenomic species pangenome msp_0005). It holds 4 reactions.
The model file names no subsystems; reactions are grouped by the subsystem or pathway that their identifiers have in BiGG, VMH, KEGG or MetaCyc, so a group may be only a fragment of its pathway.

- H2O + NAD + (R)-(+)-Citronellal → NADH + 2 H+ + Citronellate in the cytosol. rxn07876 (EC 1.2.1.-), no gene assigned.
- 3-Hydroxy-3-(4-methylpent-3-en-1-yl)glutaryl-CoA ⇌ Acetate + 7-Methyl-3-oxo-6-octenoyl-CoA in the cytosol. 3-hydroxy-3-(4-methylpent-3-en-1-yl)glutaryl-CoA acetate-lyase (EC 4.1.99.-, 4.1.3.26), no gene assigned.
- H2O + (2E)-5-Methylhexa-2,4-dienoyl-CoA → 3-Hydroxy-5-methylhex-4-enoyl-CoA in the cytosol. 3-hydroxy-5-methylhex-4-enoyl-CoA hydro-lyase (EC 4.2.1.17), no gene assigned.
- H2O + NAD + (S)-(-)-Citronellal → NADH + 2 H+ + Citronellate in the cytosol. rxn07885 (EC 1.2.1.-), no gene assigned.